Oryza_sativa_SEED_model (rtsantos3/RiceMM): Cyanoamino acid metabolism
Organism: Oryza sativa
3 reactions and 3 genes.
The model file names no subsystems; reactions are grouped by the subsystem or pathway that their identifiers have in BiGG, VMH, KEGG or MetaCyc, so a group may be only a fragment of its pathway.

1. L asparagine hydro lyase 3 cyanoalanine forming m0 (rxn00937_m0), EC 4.2.1.65
   L-Asparagine <-> H2O + L-3-Cyanoalanine  (mitochondria_0)
   Genes: LOC_Os02g42350.1 or LOC_Os02g42330.1

2. 3-Cyano-L-alanine aminohydrolase (rxn00343_m0), EC 3.5.5.4
   2 H2O + L-3-Cyanoalanine -> NH3 + L-Aspartate  (mitochondria_0)
   Genes: LOC_Os02g42350.1 or LOC_Os02g42330.1

3. L-cysteine hydrogen-sulfide-lyase (adding HCN) (rxn02516_m0), EC 4.4.1.9
   L-Cysteine + HCN <-> H+ + H2S + L-3-Cyanoalanine  (mitochondria_0)
   Genes: LOC_Os04g08350.1

Genes: LOC_Os02g42350.1, LOC_Os02g42330.1, LOC_Os04g08350.1